output_orthofinder_from_ec042 (PaulineGHG/aucomana): aerobic respiration III (alternative oxidase pathway)
Organism: an organism or community that the file does not name
3 reactions and 20 genes.

reaction | equation | compartment | EC | gene rule | PMID
NADH-DEHYDROG-A-RXN: NADH dehydrogenase | 5 H+ [cytosol] + a ubiquinone [cytosol] + NADH [cytosol] <-> 4 H+ [extracellular] + NAD+ [cytosol] + an ubiquinol [cytosol] | several | - | (SF2364) or (SF2360) or (SF2361) or (SF1113) or (SF2354) or (SF2363) or (SF2357) or (SF2356) or (SF2362) or (SF2358) or (SF2353) or (SF2359) or (SF2352) or (SF2355) | -
RXN-6883: cytochrome d ubiquinol oxidase subunit 2 | 2 an ubiquinol + dioxygen -> 2 a ubiquinone + 2 H2O | cytosol | - | SF0563 | -
SUCCINATE-DEHYDROGENASE-UBIQUINONE-RXN: fumarate reductase | a ubiquinone + succinate -> an ubiquinol + fumarate | cytosol | - | (SF0574) or (SF0576) or (SF4312) or (SF4311) or (SF0573) | -